# Cardiolipin Biosynthesis CL(20:2(11Z,14Z)/16:0/18:4(6Z,9Z,12Z,15Z)/20:2(11Z,14Z)) (SMP0298743)

Organism: Mus musculus
Category: Metabolite Pathway / Metabolic

## Description
Cardiolipin (CL) is an important component of the inner mitochondrial membrane where it constitutes about 20% of the total lipid composition. It is essential for the optimal function of numerous enzymes that are involved in mitochondrial energy metabolism (Wikipedia). Cardiolipin biosynthesis occurs mainly in the mitochondria, but there also exists an alternative synthesis route for CDP-diacylglycerol that takes place in the endoplasmic reticulum. This second route may supplement this pathway. All membrane-localized enzymes are coloured dark green in the image. First, dihydroxyacetone phosphate (or glycerone phosphate) from glycolysis is used by the cytosolic enzyme glycerol-3-phosphate dehydrogenase [NAD(+)] to synthesize sn-glycerol 3-phosphate. Second, the mitochondrial outer membrane enzyme glycerol-3-phosphate acyltransferase esterifies an acyl-group to the sn-1 position of sn-glycerol 3-phosphate to form 1-acyl-sn-glycerol 3-phosphate (lysophosphatidic acid or LPA). Third, the enzyme 1-acyl-sn-glycerol-3-phosphate acyltransferase converts LPA into phosphatidic acid (PA or 1,2-diacyl-sn-glycerol 3-phosphate) by esterifying an acyl-group to the sn-2 position of the glycerol backbone. PA is then transferred to the inner mitochondrial membrane to continue cardiolipin synthesis. Fourth, magnesium-dependent phosphatidate cytidylyltransferase catalyzes the conversion of PA into CDP-diacylglycerol. Fifth, CDP-diacylglycerol--glycerol-3-phosphate 3-phosphatidyltransferase synthesizes phosphatidylglycerophosphate (PGP). Sixth, phosphatidylglycerophosphatase and protein-tyrosine phosphatase dephosphorylates PGP to form phosphatidylglycerol (PG). Last, cardiolipin synthase catalyzes the synthesis of cardiolipin by transferring a phosphatidyl group from a second CDP-diacylglycerol to PG. It requires a divalent metal cation cofactor.

## Proteins
Glycerol-3-phosphate dehydrogenase [NAD(+)], cytoplasmic (Gpd1, P13707); Glycerol-3-phosphate dehydrogenase [NAD(+)], cytoplasmic (Gpd1, Q5DTS5); 1-Acyl-sn-glycerol-3-phosphate acyltransferase epsilon (Agpat5, Q9D1E8); 1-acyl-sn-glycerol-3-phosphate acyltransferase epsilon (Agpat5, Q8CGN6); Phosphatidate cytidylyltransferase 2 (Cds2, Q99L43); Phosphatidate cytidylyltransferase 2 (Cds2, Q6NSU1); CDP-diacylglycerol--glycerol-3-phosphate 3-phosphatidyltransferase, mitochondrial (Pgs1, Q8BHF7); CDP-diacylglycerol--glycerol-3-phosphate 3-phosphatidyltransferase, mitochondrial (Pgs1, Q8R4R7); Phosphatidylglycerophosphatase and protein-tyrosine phosphatase 1 (Ptpmt1, Q66GT5); Phosphatidylglycerophosphatase and protein-tyrosine phosphatase 1 (Ptpmt1, Q9D622); Glycerol-3-phosphate acyltransferase; Cardiolipin synthase

## Genes in the diagram
Gpam, Crls1

## Metabolites
Coenzyme A; Cytidine monophosphate; Cytidine triphosphate; Dihydroxyacetone phosphate; Eicosadienoyl-CoA; Glycerol 3-phosphate; Hydrogen Ion; LysoPA(20:2(11Z,14Z)/0:0); NAD; NADH; PA(20:2(11Z,14Z)/16:0); PG(16:0/16:0); Phosphate; Pyrophosphate; Water

## Reactions among these elements
1. Dihydroxyacetone phosphate + NADH => Glycerol 3-phosphate + NAD; catalysed by Glycerol-3-phosphate dehydrogenase [NAD(+)], cytoplasmic (Gpd1)
2. Eicosadienoyl-CoA + Glycerol 3-phosphate => Coenzyme A + LysoPA(20:2(11Z,14Z)/0:0); catalysed by Glycerol-3-phosphate acyltransferase (Gpam)

## References
PMID 3027100, PMID 3755721, PMID 3015943, PMID 1721057, PMID 16682971, PMID 16141072